KBase model GCF_000724605.1: Vitamin B6 metabolism
Organism: Actinotignum schaalii
3 reactions and 2 genes.
The model file names no subsystems; reactions are grouped by the subsystem or pathway that their identifiers have in BiGG, VMH, KEGG or MetaCyc, so a group may be only a fragment of its pathway.

1. D-erythrose 4-phosphate:NAD+ oxidoreductase, EC 1.2.1.72
   H2O + NAD + D-Erythrose4-phosphate -> NADH + 2 H+ + 4-Phosphoerythronate  (cytosol)
   Genes: gap [FB03_RS02010]

2. O-Phospho-4-hydroxy-L-threonine phospho-lyase (adding water), EC 4.2.3.1
   H2O + 4-(Phosphonooxy)-threonine -> Phosphate + 4-Hydroxy-L-threonine  (cytosol)
   Genes: FB03_RS04655

3. Pyridoxal 5-phosphate synthase
   L-Glutamine + Glyceraldehyde3-phosphate + D-Ribulose5-phosphate -> 3 H2O + Phosphate + Pyridoxal phosphate + L-Glutamate + H+  (cytosol)

Genes: gap, FB03_RS04655